A KEGG organism pathway
Organism: Candidate division SR1 bacterium RAAC1_SR1_1 (Prokaryotes > Bacteria > Bacteria incertae sedis > unclassified Absconditabacteria)
The steps and any description are KEGG's general ones. This genome's genes are matched to them by orthology.
Only part of this genome's gene assignments is listed here.

Reactions:
  5'-Methylthioadenosine => 5-Methylthio-D-ribose. 5'-Methylthioadenosine + H2O <=> Adenine + 5-Methylthio-D-ribose (R01401, EC 3.2.2.9). Catalysed by adenosylhomocysteine nucleosidase: P148_SR1C001G0156.
  S-Adenosyl-L-homocysteine => S-Ribosyl-L-homocysteine. S-Adenosyl-L-homocysteine + H2O <=> S-Ribosyl-L-homocysteine + Adenine (R00194, EC 3.2.2.9). Catalysed by adenosylhomocysteine nucleosidase: P148_SR1C001G0156.
  3-Sulfino-L-alanine => 3-Sulfinylpyruvate. 3-Sulfino-L-alanine + 2-Oxoglutarate <=> 3-Sulfinylpyruvate + L-Glutamate (R02619, EC 2.6.1.1). Catalysed by aspartate aminotransferase: P148_SR1C001G0551.
  L-Cysteine <=> Mercaptopyruvate. L-Cysteine + 2-Oxoglutarate <=> Mercaptopyruvate + Glutamate (R00896, EC 2.6.1.1). Catalysed by aspartate aminotransferase: P148_SR1C001G0551.
  L-Cysteate <=> 3-Sulfopyruvate. L-Cysteate + 2-Oxoglutarate <=> 3-Sulfopyruvate + L-Glutamate (R02433, EC 2.6.1.1). Catalysed by aspartate aminotransferase: P148_SR1C001G0551.

The pathway described above: Cysteine and methionine metabolism - Candidate division SR1 bacterium RAAC1_SR1_1
KEGG pathway srb00270
Class: Metabolism > Amino acid metabolism

Cysteine and methionine are sulfur-containing amino acids. Cysteine is synthesized from serine through different pathways in different organism groups. In bacteria and plants, cysteine is converted from serine (via acetylserine) by transfer of hydrogen sulfide. In animals, methionine-derived homocysteine is used as sulfur source and its condensation product with serine (cystathionine) is converted to cysteine. Cysteine is metabolized to pyruvate in multiple routes. Methionine is an essential amino acid, which animals cannot synthesize. In bacteria and plants, methionine is synthesized from aspartate. S-Adenosylmethionine (SAM), synthesized from methionine and ATP, is a methyl group donor in many important transfer reactions including DNA methylation for regulation of gene expression. SAM may also be used to regenerate methionine in the methionine salvage pathway.
